AGORA2 Escherichia coli 0 1288: Squalene and cholesterol synthesis
Organism: Escherichia coli 0 1288
4 reactions and 7 genes.

- (R)-5-Diphosphomevalonate + ATP -> ADP + CO2 + Isopentenyl diphosphate + phosphate in the cytosol. Diphosphomevalonate Decarboxylase, Cytosol, encoded by WP_000137662.1.
- Isopentenyl diphosphate <-> Dimethylallyl diphosphate in the cytosol. Isopentenyl-Diphosphate D-Isomerase (EC 5.3.3.2), encoded by WP_001192790.1 or BC06_RS08150.
- Farnesyl diphosphate <-> alpha-Farnesene + Diphosphate in the cytosol. (2E,6E)-farnesyl-diphosphate diphosphate-lyase(alpha-farnesene-forming), encoded by WP_001297933.1 or BC06_RS10905.
- ATP + (R)-mevalonate -> (R)-5-phosphonatomevalonate(3-) + ADP + H+ in the cytosol. Mevalonate Kinase (ATP) Cytosol, encoded by WP_001219320.1 or BC06_RS10815.